A KEGG organism pathway
Organism: Saccharomycodes ludwigii (Eukaryotes > Fungi > Ascomycetes > Saccharomycetes)
Projected from a reference pathway through KEGG orthologs, so not all of it need apply to this organism.

Reaction sequence 1:
(1) Pyruvate => (S)-2-Acetolactate. (S)-2-Acetolactate + CO2 <=> 2 Pyruvate (R00226, EC 2.2.1.6). Catalysed by acetolactate synthase I/II/III large subunit: SCDLUD_004003; acetolactate synthase I/III small subunit: SCDLUD_003454.
(2) (S)-2-Acetolactate <=> 3-Hydroxy-3-methyl-2-oxobutanoic acid (R05071, EC 1.1.1.86). Catalysed by ketol-acid reductoisomerase: SCDLUD_000830.
(3) 3-Hydroxy-3-methyl-2-oxobutanoic acid => (R)-2,3-Dihydroxy-3-methylbutanoate. (R)-2,3-Dihydroxy-3-methylbutanoate + NADP+ <=> 3-Hydroxy-3-methyl-2-oxobutanoic acid + NADPH + H+ (R04440, EC 1.1.1.86). Catalysed by ketol-acid reductoisomerase: SCDLUD_000830.
  Alternative to steps 2-3: (S)-2-Acetolactate => (R)-2,3-Dihydroxy-3-methylbutanoate. (R)-2,3-Dihydroxy-3-methylbutanoate + NADP+ <=> (S)-2-Acetolactate + NADPH + H+ (R04439, EC 1.1.1.86). Catalysed by ketol-acid reductoisomerase: SCDLUD_000830.
(4) (R)-2,3-Dihydroxy-3-methylbutanoate => 3-Methyl-2-oxobutanoic acid. (R)-2,3-Dihydroxy-3-methylbutanoate <=> 3-Methyl-2-oxobutanoic acid + H2O (R04441, EC 4.2.1.9). Catalysed by dihydroxy-acid dehydratase: SCDLUD_004682.
(5) 3-Methyl-2-oxobutanoic acid <=> L-Valine. L-Valine + 2-Oxoglutarate <=> 3-Methyl-2-oxobutanoic acid + L-Glutamate (R01214, EC 2.6.1.42). Catalysed by branched-chain amino acid aminotransferase: SCDLUD_004402, SCDLUD_005326.
(6) New starting compound: 2-Oxobutanoate => (S)-2-Aceto-2-hydroxybutanoate. Pyruvate + 2-Oxobutanoate <=> (S)-2-Aceto-2-hydroxybutanoate + CO2 (R08648, EC 2.2.1.6). Catalysed by acetolactate synthase I/II/III large subunit: SCDLUD_004003; acetolactate synthase I/III small subunit: SCDLUD_003454.
(7) (S)-2-Aceto-2-hydroxybutanoate <=> (R)-3-Hydroxy-3-methyl-2-oxopentanoate (R05069, EC 1.1.1.86). Catalysed by ketol-acid reductoisomerase: SCDLUD_000830.
(8) (R)-3-Hydroxy-3-methyl-2-oxopentanoate => (R)-2,3-Dihydroxy-3-methylpentanoate. (R)-2,3-Dihydroxy-3-methylpentanoate + NADP+ <=> (R)-3-Hydroxy-3-methyl-2-oxopentanoate + NADPH + H+ (R05068, EC 1.1.1.86). Catalysed by ketol-acid reductoisomerase: SCDLUD_000830.
(9) (R)-2,3-Dihydroxy-3-methylpentanoate => (S)-3-Methyl-2-oxopentanoic acid. (R)-2,3-Dihydroxy-3-methylpentanoate <=> (S)-3-Methyl-2-oxopentanoic acid + H2O (R05070, EC 4.2.1.9). Catalysed by dihydroxy-acid dehydratase: SCDLUD_004682.
(10) (S)-3-Methyl-2-oxopentanoic acid <=> L-Isoleucine. L-Isoleucine + 2-Oxoglutarate <=> (S)-3-Methyl-2-oxopentanoic acid + L-Glutamate (R02199, EC 2.6.1.42). Catalysed by branched-chain amino acid aminotransferase: SCDLUD_004402, SCDLUD_005326.

Reaction sequence 2:
(1) Oxaloacetate + Acetyl-CoA => Citrate. Citrate + CoA <=> Acetyl-CoA + H2O + Oxaloacetate (R00351, EC 2.3.3.1). Catalysed by citrate synthase: SCDLUD_003438.
(2) Citrate => Isocitrate. Citrate <=> cis-Aconitate + H2O (R01325, EC 4.2.1.3). Catalysed by aconitate hydratase: SCDLUD_001575. Then: Isocitrate <=> cis-Aconitate + H2O (R01900, EC 4.2.1.3). Catalysed by aconitate hydratase: SCDLUD_001575. Alternatively: Citrate <=> Isocitrate (R01324, EC 4.2.1.3). Catalysed by aconitate hydratase: SCDLUD_001575.
(3) Isocitrate => 2-Oxoglutarate. Isocitrate + NADP+ <=> Oxalosuccinate + NADPH + H+ (R01899, EC 1.1.1.42). Catalysed by isocitrate dehydrogenase: SCDLUD_003473, SCDLUD_004259. Then: Oxalosuccinate <=> 2-Oxoglutarate + CO2 (R00268, EC 1.1.1.42). Catalysed by isocitrate dehydrogenase: SCDLUD_003473, SCDLUD_004259. Alternatively: Isocitrate + NADP+ <=> 2-Oxoglutarate + CO2 + NADPH + H+ (R00267, EC 1.1.1.42). Catalysed by isocitrate dehydrogenase: SCDLUD_003473, SCDLUD_004259. Alternatively: Isocitrate + NAD+ <=> 2-Oxoglutarate + CO2 + NADH + H+ (R00709, EC 1.1.1.41). Catalysed by isocitrate dehydrogenase (NAD+): SCDLUD_002747, SCDLUD_003252.

Reaction sequence 3:
(1) L-Glutamate => N-Acetyl-L-glutamate. Acetyl-CoA + L-Glutamate <=> CoA + N-Acetyl-L-glutamate (R00259, EC 2.3.1.1). Catalysed by amino-acid N-acetyltransferase: SCDLUD_003582; glutamate N-acetyltransferase / amino-acid N-acetyltransferase: SCDLUD_003120.
(2) N-Acetyl-L-glutamate => N-Acetyl-L-glutamate 5-phosphate. ATP + N-Acetyl-L-glutamate <=> ADP + N-Acetyl-L-glutamate 5-phosphate (R02649, EC 2.7.2.8). Catalysed by N-acetyl-gamma-glutamyl-phosphate reductase / acetylglutamate kinase: SCDLUD_000337.
(3) N-Acetyl-L-glutamate 5-phosphate => N-Acetyl-L-glutamate 5-semialdehyde. N-Acetyl-L-glutamate 5-semialdehyde + Orthophosphate + NADP+ <=> N-Acetyl-L-glutamate 5-phosphate + NADPH + H+ (R03443, EC 1.2.1.38). Catalysed by N-acetyl-gamma-glutamyl-phosphate reductase / acetylglutamate kinase: SCDLUD_000337.
(4) N-Acetyl-L-glutamate 5-semialdehyde => N-Acetylornithine. N-Acetylornithine + 2-Oxoglutarate <=> N-Acetyl-L-glutamate 5-semialdehyde + L-Glutamate (R02283, EC 2.6.1.11). Catalysed by acetylornithine aminotransferase: SCDLUD_004995.
(5) N-Acetylornithine => L-Ornithine. N-Acetylornithine + L-Glutamate <=> L-Ornithine + N-Acetyl-L-glutamate (R02282, EC 2.3.1.35). Catalysed by glutamate N-acetyltransferase / amino-acid N-acetyltransferase: SCDLUD_003120.

Reaction sequence 4:
(1) 2-Oxoglutarate + Acetyl-CoA => (R)-2-Hydroxybutane-1,2,4-tricarboxylate. Acetyl-CoA + H2O + 2-Oxoglutarate <=> (R)-2-Hydroxybutane-1,2,4-tricarboxylate + CoA (R00271, EC 2.3.3.14). Catalysed by homocitrate synthase: SCDLUD_000290, SCDLUD_002024.
(2) (R)-2-Hydroxybutane-1,2,4-tricarboxylate => (Z)-But-1-ene-1,2,4-tricarboxylate. (R)-2-Hydroxybutane-1,2,4-tricarboxylate <=> (Z)-But-1-ene-1,2,4-tricarboxylate + H2O (R03444, EC 4.2.1.-). Catalysed by homoaconitase: SCDLUD_004039.
(3) (Z)-But-1-ene-1,2,4-tricarboxylate => Homoisocitrate. Homoisocitrate <=> (Z)-But-1-ene-1,2,4-tricarboxylate + H2O (R04371, EC 4.2.1.36). Catalysed by homoaconitate hydratase: SCDLUD_001925.
(4) Homoisocitrate => 2-Oxoadipate. Homoisocitrate + NAD+ <=> 2-Oxoadipate + CO2 + NADH + H+ (R01934, EC 1.1.1.87). Catalysed by homoisocitrate dehydrogenase: SCDLUD_002757.

Reaction sequence 5:
(1) 3-Methyl-2-oxobutanoic acid + Acetyl-CoA => alpha-Isopropylmalate. alpha-Isopropylmalate + CoA <=> Acetyl-CoA + 3-Methyl-2-oxobutanoic acid + H2O (R01213, EC 2.3.3.13). Catalysed by 2-isopropylmalate synthase: SCDLUD_002508, SCDLUD_002906.
(2) alpha-Isopropylmalate => (2R,3S)-3-Isopropylmalate. alpha-Isopropylmalate <=> 2-Isopropylmaleate + H2O (R03968, EC 4.2.1.33). Catalysed by 3-isopropylmalate dehydratase: SCDLUD_001491. Then: (2R,3S)-3-Isopropylmalate <=> 2-Isopropylmaleate + H2O (R04001, EC 4.2.1.33). Catalysed by 3-isopropylmalate dehydratase: SCDLUD_001491.
(3) (2R,3S)-3-Isopropylmalate => 4-Methyl-2-oxopentanoate. (2R,3S)-3-Isopropylmalate + NAD+ <=> (2S)-2-Isopropyl-3-oxosuccinate + NADH + H+ (R04426, EC 1.1.1.85). Catalysed by 3-isopropylmalate dehydrogenase: SCDLUD_003474. Then: 4-Methyl-2-oxopentanoate + CO2 <=> (2S)-2-Isopropyl-3-oxosuccinate (R01652). Non-enzymatic.

Further reactions:
  D-erythro-3-Methylmalate => 2-Oxobutanoate. 2-Oxobutanoate + CO2 + NADH + H+ <=> D-erythro-3-Methylmalate + NAD+ (R00994, EC 1.1.1.85). Catalysed by 3-isopropylmalate dehydrogenase: SCDLUD_003474.
  L-Aspartate => 4-Phospho-L-aspartate. ATP + L-Aspartate <=> ADP + 4-Phospho-L-aspartate (R00480, EC 2.7.2.4). Catalysed by aspartate kinase: SCDLUD_000364.
  4-Phospho-L-aspartate => L-Aspartate 4-semialdehyde. L-Aspartate 4-semialdehyde + Orthophosphate + NADP+ <=> 4-Phospho-L-aspartate + NADPH + H+ (R02291, EC 1.2.1.11). Catalysed by aspartate-semialdehyde dehydrogenase: SCDLUD_001781.
  2-Oxoglutarate <=> L-Glutamate. L-Alanine + 2-Oxoglutarate <=> Pyruvate + L-Glutamate (R00258, EC 2.6.1.2). Catalysed by alanine transaminase: SCDLUD_001699.
  Links 2-Oxoglutarate + L-Phenylalanine and L-Glutamate + Phenylpyruvate. L-Phenylalanine + 2-Oxoglutarate <=> Phenylpyruvate + L-Glutamate (R00694, EC 2.6.1.1, 2.6.1.5, 2.6.1.57). Catalysed by aromatic amino acid aminotransferase I / 2-aminoadipate transaminase: SCDLUD_001488, SCDLUD_002357; aspartate aminotransferase, cytoplasmic: SCDLUD_003978.
  Links 2-Oxoglutarate + L-Tyrosine and L-Glutamate + 3-(4-Hydroxyphenyl)pyruvate. L-Tyrosine + 2-Oxoglutarate <=> 3-(4-Hydroxyphenyl)pyruvate + L-Glutamate (R00734, EC 2.6.1.1, 2.6.1.5, 2.6.1.57). Catalysed by aromatic amino acid aminotransferase I / 2-aminoadipate transaminase: SCDLUD_001488, SCDLUD_002357; aspartate aminotransferase, cytoplasmic: SCDLUD_003978.
  2-Oxoglutarate => Succinyl-CoA. 2-Oxoglutarate + CoA + NAD+ <=> Succinyl-CoA + CO2 + NADH + H+ (R08549, EC 1.2.1.105). Catalysed by 2-oxoglutarate dehydrogenase E1 component: SCDLUD_002804; dihydrolipoyl dehydrogenase: SCDLUD_000692; 2-oxoglutarate dehydrogenase E2 component (dihydrolipoamide succinyltransferase): SCDLUD_001772.
  Homoisocitrate => Oxaloglutarate. Homoisocitrate + NAD+ <=> Oxaloglutarate + NADH + H+ (R04862, EC 1.1.1.87). Catalysed by homoisocitrate dehydrogenase: SCDLUD_002757.
  Oxaloglutarate => 2-Oxoadipate. Oxaloglutarate <=> 2-Oxoadipate + CO2 (R01936, EC 1.1.1.87). Catalysed by homoisocitrate dehydrogenase: SCDLUD_002757.
  2-Oxoadipate => Glutaryl-CoA. 2-Oxoadipate + CoA + NAD+ <=> Glutaryl-CoA + CO2 + NADH + H+ (R01933, EC 1.2.1.-). Catalysed by dihydrolipoyl dehydrogenase: SCDLUD_000692; 2-oxoglutarate dehydrogenase E2 component (dihydrolipoamide succinyltransferase): SCDLUD_001772.
  2-Oxoadipate <=> L-2-Aminoadipate. L-2-Aminoadipate + 2-Oxoglutarate <=> 2-Oxoadipate + L-Glutamate (R01939, EC 2.6.1.39). Catalysed by aromatic amino acid aminotransferase I / 2-aminoadipate transaminase: SCDLUD_001488, SCDLUD_002357.
  Pyruvate => Acetyl-CoA. Pyruvate + CoA + NAD+ <=> Acetyl-CoA + CO2 + NADH + H+ (R00209, EC 1.2.1.104). Catalysed by pyruvate dehydrogenase E1 component subunit alpha: SCDLUD_001682; pyruvate dehydrogenase E1 component subunit beta: SCDLUD_000990; dihydrolipoyl dehydrogenase: SCDLUD_000692; pyruvate dehydrogenase E2 component (dihydrolipoyllysine-residue acetyltransferase): SCDLUD_002816.
  3-Methyl-2-oxobutanoic acid => 2-Methylpropanoyl-CoA. 3-Methyl-2-oxobutanoic acid + CoA + NAD+ <=> 2-Methylpropanoyl-CoA + CO2 + NADH + H+ (R01210, EC 1.2.1.25). Catalysed by dihydrolipoyl dehydrogenase: SCDLUD_000692.
  2-Oxobutanoate <=> (S)-2-Aminobutanoate. (S)-2-Aminobutanoate + 2-Oxoglutarate <=> 2-Oxobutanoate + L-Glutamate (R10991, EC 2.6.1.42). Catalysed by branched-chain amino acid aminotransferase: SCDLUD_004402, SCDLUD_005326.
  (S)-3-Methyl-2-oxopentanoic acid => (S)-2-Methylbutanoyl-CoA. (S)-3-Methyl-2-oxopentanoic acid + CoA + NAD+ <=> (S)-2-Methylbutanoyl-CoA + CO2 + NADH + H+ (R03171, EC 1.2.1.25). Catalysed by dihydrolipoyl dehydrogenase: SCDLUD_000692.
  Oxaloacetate <=> L-Aspartate. L-Aspartate + 2-Oxoglutarate <=> Oxaloacetate + L-Glutamate (R00355, EC 2.6.1.1). Catalysed by aspartate aminotransferase, cytoplasmic: SCDLUD_003978.
  alpha-Isopropylmalate => (2R,3S)-3-Isopropylmalate. (2R,3S)-3-Isopropylmalate <=> alpha-Isopropylmalate (R10170, EC 4.2.1.33). Catalysed by 3-isopropylmalate dehydratase: SCDLUD_001491.
  (2R,3S)-3-Isopropylmalate => 4-Methyl-2-oxopentanoate. (2R,3S)-3-Isopropylmalate + NAD+ <=> 4-Methyl-2-oxopentanoate + CO2 + NADH + H+ (R10052, EC 1.1.1.85). Catalysed by 3-isopropylmalate dehydrogenase: SCDLUD_003474.
  4-Methyl-2-oxopentanoate <=> L-Leucine. L-Leucine + 2-Oxoglutarate <=> 4-Methyl-2-oxopentanoate + L-Glutamate (R01090, EC 2.6.1.42). Catalysed by branched-chain amino acid aminotransferase: SCDLUD_004402, SCDLUD_005326.
  4-Methyl-2-oxopentanoate => 3-Methylbutanoyl-CoA. 4-Methyl-2-oxopentanoate + CoA + NAD+ <=> 3-Methylbutanoyl-CoA + CO2 + NADH + H+ (R01651, EC 1.2.1.25). Catalysed by dihydrolipoyl dehydrogenase: SCDLUD_000692.
  L-Alanine <=> Pyruvate. L-Alanine + Glyoxylate <=> Pyruvate + Glycine (R00369, EC 2.6.1.44). Catalysed by alanine-glyoxylate transaminase / serine-glyoxylate transaminase / serine-pyruvate transaminase: SCDLUD_000613.
  Links 2-Oxo-5-methylthiopentanoic acid and Homomethionine. 2-Oxo-5-methylthiopentanoic acid + L-Amino acid <=> Homomethionine + 2-Oxo acid (R08622, EC 2.6.1.-). Catalysed by branched-chain amino acid aminotransferase: SCDLUD_004402, SCDLUD_005326.
  Links 2-Oxo-6-methylthiohexanoic acid and Dihomomethionine. 2-Oxo-6-methylthiohexanoic acid + L-Amino acid <=> Dihomomethionine + 2-Oxo acid (R08626, EC 2.6.1.-). Catalysed by branched-chain amino acid aminotransferase: SCDLUD_004402, SCDLUD_005326.

This pathway is 2-Oxocarboxylic acid metabolism - Saccharomycodes ludwigii.
KEGG pathway slud01210
Class: Pathway map

2-Oxocarboxylic acids, also called 2-oxo acids and alpha-keto acids, are the most elementary set of metabolites that includes pyruvate (2-oxopropanoate), 2-oxobutanoate, oxaloacetate (2-oxosuccinate) and 2-oxoglutarate. This diagram illustrates the architecture of chain extension and modification reaction modules for 2-oxocarboxylic acids. The chain extension module RM001 is a tricarboxylic pathway where acetyl-CoA derived carbon is used to extend the chain length by one. The chain modification modules RM002 (including RM032) and RM033, together with a reductive amination step (RC00006 or RC00036), generate basic and branched-chain amino acids, respectively. The modification module RM030 is used in the biosynthesis of glucosinolates, a class of plant secondary metabolites, for conversion to oxime followed by addition of thio-glucose moiety. Furthermore, the chain extension from 2-oxoadipate to 2-oxosuberate is followed by coenzyme B biosynthesis in methonogenic archaea.

Modules complete in this genome:
  Valine/isoleucine biosynthesis, pyruvate => valine / 2-oxobutanoate => isoleucine (M00019)
  Ornithine biosynthesis, glutamate => ornithine (M00028)
  Citrate cycle, first carbon oxidation, oxaloacetate => 2-oxoglutarate (M00010)
  Citrate cycle, second carbon oxidation, 2-oxoglutarate => oxaloacetate (M00011)
  Lysine biosynthesis, 2-oxoglutarate => 2-oxoadipate (M00433)
  Leucine biosynthesis, 2-oxoisovalerate => 2-oxoisocaproate (M00432)
  Pyruvate oxidation, pyruvate => acetyl-CoA (M00307)

Related pathways:
  Citrate cycle (TCA cycle); Arginine biosynthesis; Alanine, aspartate and glutamate metabolism; Glycine, serine and threonine metabolism; Cysteine and methionine metabolism; Valine, leucine and isoleucine biosynthesis; Lysine biosynthesis; Lysine degradation; Pyruvate metabolism; Propanoate metabolism; Methane metabolism
